Acarbose and validamycin biosynthesis - Yersinia ruckeri Big Creek 74 (serotype O2)
KEGG pathway yrb00525
Organism: Yersinia ruckeri Big Creek 74 (serotype O2) (Prokaryotes > Bacteria > Enterobacteria > Yersinia)
Projected from a reference pathway through KEGG orthologs, so not all of it need apply to this organism.
Class: Metabolism > Biosynthesis of other secondary metabolites

Reactions
* D-Glucose 1-phosphate => dTDP-glucose. dTTP + D-Glucose 1-phosphate <=> Diphosphate + dTDP-glucose (R02328, EC 2.7.7.24). Catalysed by glucose-1-phosphate thymidylyltransferase: UGYR_09390.
* dTDP-glucose => dTDP-4-oxo-6-deoxy-D-glucose. dTDP-glucose <=> dTDP-4-oxo-6-deoxy-D-glucose + H2O (R06513, EC 4.2.1.46). Catalysed by dTDP-glucose 4,6-dehydratase: UGYR_09395.
